One subsystem of KBase model GCF_000972245.3, a genome-scale metabolic model of Priestia filamentosa: 5 reactions and 8 genes.
The model file names no subsystems; reactions are grouped by the subsystem or pathway that their identifiers have in BiGG, VMH, KEGG or MetaCyc, so a group may be only a fragment of its pathway.

- 3 NADH + 5 H+ + Nitrite -> 2 H2O + 3 NAD + NH3 in the cytosol. ammonium-hydroxide:NADP+ oxidoreductase (EC 1.6.6.-, 1.7.1.15, 1.7.1.4), encoded by BEH_RS02525 and BEH_RS16255 and BEH_RS16250 and BEH_RS01175.
- H+ + H2CO3 <-> H2O + CO2 in the cytosol. carbonate hydro-lyase (carbon-dioxide-forming) (EC 4.2.1.1), encoded by BEH_RS06505 and BEH_RS21755. KEGG R00132.
- NADH + 2 O2 + 2 NO <-> NAD + H+ + 2 Nitrate in the cytosol. nitric oxide, NAD(P)H2:oxygen oxidoreductase (EC 1.14.12.17), encoded by BEH_RS12600 and BEH_RS02665. KEGG R05724.
- NADPH + 2 O2 + 2 NO <-> NADP + H+ + 2 Nitrate in the cytosol. nitric oxide, NADPH2:oxygen oxidoreductase (EC 1.14.12.17), encoded by BEH_RS12600 and BEH_RS02665. KEGG R05725.
- 3 NADPH + 5 H+ + Nitrite -> 2 H2O + 3 NADP + NH3 in the cytosol. Nitrite reductase (NAD(P)H) (EC 1.7.1.4), encoded by (BEH_RS02525 and BEH_RS16255) or BEH_RS16250.

Subsystem: Nitrogen metabolism